Phenylalanine, tyrosine and tryptophan biosynthesis in Lacticaseibacillus casei
Subsystem of Lactobacillus casei strain W16 (Tjmoutinho/Lactobacillus), a genome-scale metabolic model of Lacticaseibacillus casei. It holds 7 reactions and 9 genes.
The model file names no subsystems; reactions are grouped by the subsystem or pathway that their identifiers have in BiGG, VMH, KEGG or MetaCyc, so a group may be only a fragment of its pathway.

1. Shikimate:NADP+ 3-oxidoreductase (rxn01740_c), EC 1.1.1.25, 1.1.1.282
   NADP + Shikimate <=> NADPH + H+ + 3-Dehydroshikimate  (cytosol)
   Genes: 1582__SBML_DOTUSBML_DOT__peg_._1887 or 1582__SBML_DOTUSBML_DOT__peg_._1889

2. L-arogenate:2-oxoglutarate aminotransferase (rxn01270_c), EC 2.6.1.57, 2.6.1.78
   Oxaloacetate + Pretyrosine <=> L-Aspartate + Prephenate  (cytosol)
   Genes: 1582__SBML_DOTUSBML_DOT__peg_._2404 or 1582__SBML_DOTUSBML_DOT__peg_._2417

3. N-(5-Phospho-D-ribosyl)anthranilate:pyrophosphate phosphoribosyl-transferase (rxn00791_c), EC 2.4.2.18
   Anthranilate + PRPP => PPi + H+ + N-5-phosphoribosyl-anthranilate  (cytosol)
   Genes: 1582__SBML_DOTUSBML_DOT__peg_._2114

4. N-(5-Phospho-beta-D-ribosyl)anthranilate ketol-isomerase (rxn02508_c), EC 5.3.1.24
   N-5-phosphoribosyl-anthranilate <=> 1-(2-carboxyphenylamino)-1-deoxyribulose 5-phosphate  (cytosol)
   Genes: 1582__SBML_DOTUSBML_DOT__peg_._2116

5. 1-(2-Carboxyphenylamino)-1-deoxy-D-ribulose-5-phosphate carboxy-lyase(cyclizing) (rxn02507_c), EC 4.1.1.48
   H+ + 1-(2-carboxyphenylamino)-1-deoxyribulose 5-phosphate => H2O + CO2 + Indoleglycerol phosphate  (cytosol)
   Genes: 1582__SBML_DOTUSBML_DOT__peg_._2115

6. (1S,2R)-1-C-(indol-3-yl)glycerol 3-phosphate D-glyceraldehyde-3-phosphate-lyase (rxn01682_c), EC 4.1.2.8, 4.2.1.20
   Indoleglycerol phosphate <=> Glyceraldehyde3-phosphate + indol  (cytosol)
   Genes: 1582__SBML_DOTUSBML_DOT__peg_._2117 and 1582__SBML_DOTUSBML_DOT__peg_._2118

7. L-serine hydro-lyase (adding indole; L-tryptophan-forming) (rxn00474_c), EC 4.2.1.122, 4.2.1.20
   L-Serine + indol => H2O + L-Tryptophan  (cytosol)
   Genes: 1582__SBML_DOTUSBML_DOT__peg_._2117 and 1582__SBML_DOTUSBML_DOT__peg_._2118

Genes: 1582__SBML_DOTUSBML_DOT__peg_._2117, 1582__SBML_DOTUSBML_DOT__peg_._2118, 1582__SBML_DOTUSBML_DOT__peg_._1887, 1582__SBML_DOTUSBML_DOT__peg_._1889, 1582__SBML_DOTUSBML_DOT__peg_._2404, 1582__SBML_DOTUSBML_DOT__peg_._2417, 1582__SBML_DOTUSBML_DOT__peg_._2116, 1582__SBML_DOTUSBML_DOT__peg_._2114, 1582__SBML_DOTUSBML_DOT__peg_._2115